A KEGG organism pathway
Organism: Bacillus sp. KICET-3 (Prokaryotes > Bacteria > Bacilli > Bacillus)
Projected from a reference pathway through KEGG orthologs, so not all of it need apply to this organism.
Only part of this genome's gene assignments is listed here.

Reaction sequence 1 (genes listed for only part of it):
1) 2-Oxoglutarate + Enzyme N6-(lipoyl)lysine => [Dihydrolipoyllysine-residue succinyltransferase] S-succinyldihydrolipoyllysine. 2-Oxoglutarate + Thiamin diphosphate <=> 3-Carboxy-1-hydroxypropyl-ThPP + CO2 (R00621, EC 1.2.4.2). Catalysed by 2-oxoglutarate dehydrogenase E1 component: sucA (R5H20_13040). Then: 3-Carboxy-1-hydroxypropyl-ThPP + Enzyme N6-(lipoyl)lysine <=> [Dihydrolipoyllysine-residue succinyltransferase] S-succinyldihydrolipoyllysine + Thiamin diphosphate (R03316, EC 1.2.4.2). Catalysed by 2-oxoglutarate dehydrogenase E1 component: sucA. Alternatively: 2-Oxoglutarate + Enzyme N6-(lipoyl)lysine <=> [Dihydrolipoyllysine-residue succinyltransferase] S-succinyldihydrolipoyllysine + CO2 (R01700, EC 1.2.4.2). Catalysed by 2-oxoglutarate dehydrogenase E1 component: sucA.
2) [Dihydrolipoyllysine-residue succinyltransferase] S-succinyldihydrolipoyllysine <=> Succinyl-CoA + Enzyme N6-(dihydrolipoyl)lysine. Succinyl-CoA + Enzyme N6-(dihydrolipoyl)lysine <=> CoA + [Dihydrolipoyllysine-residue succinyltransferase] S-succinyldihydrolipoyllysine (R02570, EC 2.3.1.61). Catalysed by 2-oxoglutarate dehydrogenase E2 component (dihydrolipoamide succinyltransferase): odhB (R5H20_13035).
3) Enzyme N6-(dihydrolipoyl)lysine <=> Enzyme N6-(lipoyl)lysine. Enzyme N6-(dihydrolipoyl)lysine + NAD+ <=> Enzyme N6-(lipoyl)lysine + NADH + H+ (R07618, EC 1.8.1.4). Catalysed by dihydrolipoyl dehydrogenase: lpdA (R5H20_08430), lpdA (R5H20_14695).
4) Succinyl-CoA <=> Succinate. ATP + Succinate + CoA <=> ADP + Orthophosphate + Succinyl-CoA (R00405, EC 6.2.1.5). Catalysed by succinyl-CoA synthetase alpha subunit: sucD (R5H20_09180); succinyl-CoA synthetase beta subunit: sucC (R5H20_09175).
5) Succinate <=> Fumarate. Quinone + Succinate <=> Hydroquinone + Fumarate (R02164, EC 1.3.5.1). Catalysed by succinate dehydrogenase iron-sulfur subunit: sdhB (R5H20_16915).
6) Fumarate <=> (S)-Malate. (S)-Malate <=> Fumarate + H2O (R01082, EC 4.2.1.2). Catalysed by fumarate hydratase, class II: fumC (R5H20_19385).
7) (S)-Malate => Oxaloacetate. Reaction R00342 or R00361.

Reaction sequence 2 (genes listed for only part of it):
1) Oxaloacetate + Acetyl-CoA <=> Citrate. Citrate + CoA <=> Acetyl-CoA + H2O + Oxaloacetate (R00351, EC 2.3.3.5). Catalysed by 2-methylcitrate synthase: citZ (R5H20_17260).
2) Citrate <=> Isocitrate. Reaction R01325 then R01900 or R01324.
3) Isocitrate => 2-Oxoglutarate. Isocitrate + NADP+ <=> Oxalosuccinate + NADPH + H+ (R01899, EC 1.1.1.42). Catalysed by isocitrate dehydrogenase: icd (R5H20_17255). Then: Oxalosuccinate <=> 2-Oxoglutarate + CO2 (R00268, EC 1.1.1.42). Catalysed by isocitrate dehydrogenase: icd. Alternatively: Isocitrate + NADP+ <=> 2-Oxoglutarate + CO2 + NADPH + H+ (R00267, EC 1.1.1.42). Catalysed by isocitrate dehydrogenase: icd.

Further reactions:
  Pyruvate + Thiamin diphosphate => 2-(alpha-Hydroxyethyl)thiamine diphosphate. Pyruvate + Thiamin diphosphate <=> 2-(alpha-Hydroxyethyl)thiamine diphosphate + CO2 (R00014, EC 1.2.4.1). Catalysed by pyruvate dehydrogenase E1 component subunit beta: pdhB (R5H20_08420).
  2-(alpha-Hydroxyethyl)thiamine diphosphate + Enzyme N6-(lipoyl)lysine <=> [Dihydrolipoyllysine-residue acetyltransferase] S-acetyldihydrolipoyllysine + Thiamin diphosphate (R03270, EC 1.2.4.1). Catalysed by pyruvate dehydrogenase E1 component subunit beta: pdhB.
  Pyruvate => Oxaloacetate. ATP + Pyruvate + HCO3- <=> ADP + Orthophosphate + Oxaloacetate (R00344, EC 6.4.1.1). Catalysed by pyruvate carboxylase: pyc (R5H20_08535).

Name of this pathway: Citrate cycle (TCA cycle) - Bacillus sp. KICET-3
KEGG pathway bakc00020
Class: Metabolism > Carbohydrate metabolism

The citrate cycle (TCA cycle, Krebs cycle) is an important aerobic pathway for the final steps of the oxidation of carbohydrates and fatty acids. The cycle starts with acetyl-CoA, the activated form of acetate, derived from glycolysis and pyruvate oxidation for carbohydrates and from beta oxidation of fatty acids. The two-carbon acetyl group in acetyl-CoA is transferred to the four-carbon compound of oxaloacetate to form the six-carbon compound of citrate. In a series of reactions two carbons in citrate are oxidized to CO2 and the reaction pathway supplies NADH for use in the oxidative phosphorylation and other metabolic processes. The pathway also supplies important precursor metabolites including 2-oxoglutarate. At the end of the cycle the remaining four-carbon part is transformed back to oxaloacetate. According to the genome sequence data, many organisms seem to lack genes for the full cycle, but contain genes for specific segments.

Modules complete in this genome:
  Citrate cycle, first carbon oxidation, oxaloacetate => 2-oxoglutarate (M00010)
  Citrate cycle, second carbon oxidation, 2-oxoglutarate => oxaloacetate (M00011)
